Cardiolipin Biosynthesis CL(18:2(9Z,12Z)/22:5(7Z,10Z,13Z,16Z,19Z)/16:1(9Z)/18:4(6Z,9Z,12Z,15Z)) (SMP0218695)

Organism: Homo sapiens
Category: Metabolite Pathway / Metabolic

Summary
Cardiolipin (CL) is an important component of the inner mitochondrial membrane where it constitutes about 20% of the total lipid composition. It is essential for the optimal function of numerous enzymes that are involved in mitochondrial energy metabolism (Wikipedia). Cardiolipin biosynthesis occurs mainly in the mitochondria, but there also exists an alternative synthesis route for CDP-diacylglycerol that takes place in the endoplasmic reticulum. This second route may supplement this pathway. All membrane-localized enzymes are coloured dark green in the image. First, dihydroxyacetone phosphate (or glycerone phosphate) from glycolysis is used by the cytosolic enzyme glycerol-3-phosphate dehydrogenase [NAD(+)] to synthesize sn-glycerol 3-phosphate. Second, the mitochondrial outer membrane enzyme glycerol-3-phosphate acyltransferase esterifies an acyl-group to the sn-1 position of sn-glycerol 3-phosphate to form 1-acyl-sn-glycerol 3-phosphate (lysophosphatidic acid or LPA). Third, the enzyme 1-acyl-sn-glycerol-3-phosphate acyltransferase converts LPA into phosphatidic acid (PA or 1,2-diacyl-sn-glycerol 3-phosphate) by esterifying an acyl-group to the sn-2 position of the glycerol backbone. PA is then transferred to the inner mitochondrial membrane to continue cardiolipin synthesis. Fourth, magnesium-dependent phosphatidate cytidylyltransferase catalyzes the conversion of PA into CDP-diacylglycerol. Fifth, CDP-diacylglycerol--glycerol-3-phosphate 3-phosphatidyltransferase synthesizes phosphatidylglycerophosphate (PGP). Sixth, phosphatidylglycerophosphatase and protein-tyrosine phosphatase dephosphorylates PGP to form phosphatidylglycerol (PG). Last, cardiolipin synthase catalyzes the synthesis of cardiolipin by transferring a phosphatidyl group from a second CDP-diacylglycerol to PG. It requires a divalent metal cation cofactor.

References
PMID 16678169, PMID 21173190, PMID 22409430, PMID 18238778, PMID 16460752, PMID 24549054, PMID 7772607, PMID 14702039, PMID 17974005